methylerythritol phosphate pathway I in an organism or community that the file does not name
Subsystem of GCA_036503815.1 (dienerlab/2026_strain_course), a genome-scale metabolic model of an organism or community that the file does not name. It holds 14 reactions and 10 genes.

reaction | equation | compartment | EC | gene rule | PMID
rxn03907_c0: CTP: 2-C-Methyl-D-erythritol 4-phosphate cytidylyltransferase | CTP + 2-C-methyl-D-erythritol4-phosphate <-> PPi + 4--cytidine5-diphospho-2-C-methyl-D-erythritol | cytosol | 2.7.7.60 | AP027764_1_1043 | -
rxn03908_c0: ATP:4-(Cytidine 5'-diphospho)-2-C-methyl-D-erythritol 2-phosphotransferase | ATP + 4--cytidine5-diphospho-2-C-methyl-D-erythritol -> H+ + ADP + 2-phospho-4--cytidine5-diphospho-2-C-methyl-D-erythritol | cytosol | 2.7.1.148 | AP027764_1_2635 | -
rxn03910_c0: 2-Phospho-4-(cytidine 5'-diphospho)-2-C-methyl-D-erythritol CMP-lyase (cyclizing) | 2-phospho-4--cytidine5-diphospho-2-C-methyl-D-erythritol -> CMP + 2-C-methyl-D-erythritol2-4-cyclodiphosphate | cytosol | 4.6.1.12 | AP027764_1_1044 | -
rxn05293_c0: 2C-methyl-D-erythritol 2,4 cyclodiphosphate dehydratase | H+ + NADH + 2-C-methyl-D-erythritol2-4-cyclodiphosphate -> H2O + NAD + 1-Hydroxy-2-methyl-2-butenyl 4-diphosphate | cytosol | 1.17.7.3 | AP027764_1_1295 | -
rxn04113_c0: isopentenyl-diphosphate:NAD(P)+ oxidoreductase | H+ + NADPH + 1-Hydroxy-2-methyl-2-butenyl 4-diphosphate -> H2O + NADP + Isopentenyldiphosphate | cytosol | 1.17.7.4 | AP027764_1_3789 | -
rxn00830_c0: Isopentenyl-diphosphate delta3-delta2-isomerase | Isopentenyldiphosphate <-> DMAPP | cytosol | 5.3.3.2 | AP027764_1_878 | -
rxn08352_c0: 1-hydroxy-2-methyl-2-(E)-butenyl 4-diphosphate reductase (dmpp) | H2O + NAD + DMAPP -> H+ + NADH + 1-Hydroxy-2-methyl-2-butenyl 4-diphosphate | cytosol | 1.17.7.4 | AP027764_1_3789 | -
rxn04996_c0: dimethyallyl diphosphate:NADP+ oxidoreductase | H+ + NADPH + 1-Hydroxy-2-methyl-2-butenyl 4-diphosphate -> H2O + NADP + DMAPP | cytosol | 1.17.7.4 | AP027764_1_3789 | -
rxn08756_c0: isopentenyl-diphosphate:NAD+ oxidoreductase | H+ + NADH + 1-Hydroxy-2-methyl-2-butenyl 4-diphosphate -> H2O + NAD + Isopentenyldiphosphate | cytosol | 1.17.7.4 | AP027764_1_3789 | -
rxn26477_c0: (E)-4-hydroxy-3-methylbut-2-enyl-diphosphate synthase | 2 H+ + 2-C-methyl-D-erythritol2-4-cyclodiphosphate + 2 Reducedferredoxin -> H2O + 1-Hydroxy-2-methyl-2-butenyl 4-diphosphate + 2 Oxidizedferredoxin | cytosol | 1.17.7.3 | AP027764_1_1295 | -
rxn03909_c0: 1-Deoxy-D-xylulose-5-phosphate pyruvate-lyase (carboxylating) | H+ + Pyruvate + Glyceraldehyde3-phosphate -> CO2 + 1-deoxy-D-xylulose5-phosphate | cytosol | 2.2.1.7 | AP027764_1_3392 | -
rxn03958_c0: 1-Deoxy-D-xylulose-5-phosphate isomeroreductase | NADP + 2-C-methyl-D-erythritol4-phosphate <-> H+ + NADPH + 1-deoxy-D-xylulose5-phosphate | cytosol | 1.1.1.267 | AP027764_1_3644 | -
rxn11409_c0: dTDP-4-amino-4,6-dideoxy-D-glucose acetyltransferase | Acetyl-CoA + dTDP-4-amino-4,6-dideoxy-D-galactose -> H+ + CoA + dTDP-4-acetamido-4,6-dideoxy-D-galactose | cytosol | 2.3.1.39 | AP027764_1_1044 or AP027764_1_2735 or AP027764_1_4473 | -
rxn13773_c0: Isopentenyl phosphate isomerase | Isopentenyl phosphate <-> DMAP | cytosol | 5.3.3.2 | AP027764_1_878 | -